# alpha-Linolenic acid metabolism - Cellulophaga lytica DSM 7489
KEGG pathway cly00592
Organism: Cellulophaga lytica DSM 7489 (Prokaryotes > Bacteria > Bacteroidota > Cellulophaga)
Projected from a reference pathway through KEGG orthologs, so not all of it need apply to this organism.
Class: Metabolism > Lipid metabolism

Reactions:
- 3-Oxo-OPC8-CoA => OPC6-CoA. OPC6-CoA + Acetyl-CoA <=> CoA + 3-Oxo-OPC8-CoA (R07891, EC 2.3.1.16). Catalysed by acetyl-CoA acyltransferase: Celly_2544.
- 3-Oxo-OPC6-CoA => OPC4-CoA. OPC4-CoA + Acetyl-CoA <=> CoA + 3-Oxo-OPC6-CoA (R07895, EC 2.3.1.16). Catalysed by acetyl-CoA acyltransferase: Celly_2544.
- 3-Oxo-OPC4-CoA => (+)-7-Isojasmonic acid CoA. (+)-7-Isojasmonic acid CoA + Acetyl-CoA <=> CoA + 3-Oxo-OPC4-CoA (R07899, EC 2.3.1.16). Catalysed by acetyl-CoA acyltransferase: Celly_2544.
